# Phosphonate and phosphinate metabolism - Bacillus thuringiensis serovar thuringiensis IS5056
KEGG pathway btht00440
Organism: Bacillus thuringiensis serovar thuringiensis IS5056 (Prokaryotes > Bacteria > Bacilli > Bacillus)
The steps and any description are KEGG's general ones. This genome's genes are matched to them by orthology.
Only part of this genome's gene assignments is listed here.
Class: Metabolism > Metabolism of other amino acids

## Reactions
  2-Aminoethylphosphonate => Phosphonoacetaldehyde. 2-Aminoethylphosphonate + Pyruvate <=> Phosphonoacetaldehyde + L-Alanine (R04152, EC 2.6.1.37). Catalysed by 2-aminoethylphosphonate-pyruvate transaminase: H175_ch1271.
